A KEGG organism pathway
Organism: Campylobacter fetus subsp. fetus 04/554 (Prokaryotes > Bacteria > Campylobacterota > Campylobacter)
The steps and any description are KEGG's general ones. This genome's genes are matched to them by orthology.

## Reaction sequence 1 (genes listed for only part of it)
Step 1: Tetrahydrofolate <=> 5,10-Methylenetetrahydrofolate. 5,10-Methylenetetrahydrofolate + Glycine + H2O <=> Tetrahydrofolate + L-Serine (R00945, EC 2.1.2.1). Catalysed by glycine hydroxymethyltransferase: glyA (CFF04554_1168).
Step 2: 5,10-Methylenetetrahydrofolate <=> 5,10-Methenyltetrahydrofolate. 5,10-Methylenetetrahydrofolate + NADP+ <=> 5,10-Methenyltetrahydrofolate + NADPH (R01220, EC 1.5.1.5). Catalysed by methylenetetrahydrofolate dehydrogenase (NADP+) / methenyltetrahydrofolate cyclohydrolase: folD (CFF04554_1201).
Step 3: 5,10-Methenyltetrahydrofolate <=> 10-Formyltetrahydrofolate. 5,10-Methenyltetrahydrofolate + H2O <=> 10-Formyltetrahydrofolate + H+ (R01655, EC 3.5.4.9). Catalysed by methylenetetrahydrofolate dehydrogenase (NADP+) / methenyltetrahydrofolate cyclohydrolase: folD.
Step 4: 10-Formyltetrahydrofolate <=> Tetrahydrofolate. Reaction R00943. No gene is listed for this step.

## Further reactions
- L-Methionine => S-Adenosyl-L-methionine. Orthophosphate + Diphosphate + S-Adenosyl-L-methionine <=> ATP + L-Methionine + H2O (R00177, EC 2.5.1.6). Catalysed by S-adenosylmethionine synthetase: metK (CFF04554_0729).
- 5,10-Methylenetetrahydrofolate <=> Tetrahydrofolate. 5,10-Methylenetetrahydrofolate + dUMP + NADPH + H+ <=> Tetrahydrofolate + dTMP + NADP+ (R06613, EC 2.1.1.148). Catalysed by thymidylate synthase (FAD): thyX (CFF04554_1792).
- Folinic acid => 5,10-Methenyltetrahydrofolate. ATP + Folinic acid + H+ <=> ADP + Orthophosphate + 5,10-Methenyltetrahydrofolate (R02301, EC 6.3.3.2). Catalysed by 5-formyltetrahydrofolate cyclo-ligase: CFF04554_0493.
- 5,10-Methenyltetrahydrofolate => Tetrahydrofolate. 5'-Phosphoribosylglycinamide + 5,10-Methenyltetrahydrofolate + H2O <=> 5'-Phosphoribosyl-N-formylglycinamide + Tetrahydrofolate (R04326, EC 2.1.2.2). Catalysed by phosphoribosylglycinamide formyltransferase 1: purN (CFF04554_1688).
- 10-Formyltetrahydrofolate => Tetrahydrofolate. 10-Formyltetrahydrofolate + H2O <=> Formate + Tetrahydrofolate (R00944, EC 3.5.1.10). Catalysed by formyltetrahydrofolate deformylase: purU (CFF04554_0828).
- 10-Formyltetrahydrofolate <=> Tetrahydrofolate. 10-Formyltetrahydrofolate + 5'-Phosphoribosylglycinamide <=> Tetrahydrofolate + 5'-Phosphoribosyl-N-formylglycinamide (R04325, EC 2.1.2.2). Catalysed by phosphoribosylglycinamide formyltransferase 1: purN.
- 10-Formyltetrahydrofolate <=> Tetrahydrofolate. 10-Formyltetrahydrofolate + 1-(5'-Phosphoribosyl)-5-amino-4-imidazolecarboxamide <=> Tetrahydrofolate + 1-(5'-Phosphoribosyl)-5-formamido-4-imidazolecarboxamide (R04560, EC 2.1.2.3). Catalysed by phosphoribosylaminoimidazolecarboxamide formyltransferase / IMP cyclohydrolase: purH (CFF04554_0553).

The pathway described above: One carbon pool by folate - Campylobacter fetus subsp. fetus 04/554
KEGG pathway cft00670
Class: Metabolism > Metabolism of cofactors and vitamins
